pentose phosphate pathway (oxidative branch) I in an organism or community that the file does not name
Subsystem of bin_084 (David-Lee86/min-com-choc), a genome-scale metabolic model of an organism or community that the file does not name. It holds 3 reactions and 2 genes.

reaction | equation | compartment | EC | gene rule | PMID
GLU6PDEHYDROG-RXN: D-Glucose-6-phosphate:NADP+ 1-oxoreductase | D-glucopyranose 6-phosphate + NADP+ -> 6-phospho D-glucono-1,5-lactone + NADPH + H+ | cytosol | - | bin_084_contig3_256509_257984_- | -
6PGLUCONOLACT-RXN: 6-Phospho-D-glucono-1,5-lactone lactonohydrolase | 6-phospho D-glucono-1,5-lactone + H2O -> H+ + D-gluconate 6-phosphate | cytosol | - | bin_084_contig1_544529_545527_- | -
RXN-9952: 6-Phospho-D-gluconate:NADP+ 2-oxidoreductase (decarboxylating) | D-gluconate 6-phosphate + NADP+ -> D-ribulose 5-phosphate + CO2 + NADPH | cytosol | - | - | -

Genes: bin_084_contig1_544529_545527_-, bin_084_contig3_256509_257984_-